A KEGG organism pathway
Organism: Variovorax sp. YR566 (Prokaryotes > Bacteria > Betaproteobacteria > Variovorax)
The steps and any description are KEGG's general ones. This genome's genes are matched to them by orthology.
Only part of this genome's gene assignments is listed here.

[Reactions]
- (R)-Methylmalonyl-CoA <=> Succinyl-CoA (R00833, EC 5.4.99.2). Catalysed by methylmalonyl-CoA mutase: scpA (ACTG4X_14605).
- Oxaloacetate + Propanoyl-CoA <=> 2-Methylcitrate. 2-Methylcitrate + CoA <=> Propanoyl-CoA + Oxaloacetate + H2O (R00931, EC 2.3.3.5). Catalysed by 2-methylcitrate synthase: prpC (ACTG4X_04570).
- 2-Methylcitrate => 2-Methyl-trans-aconitate. 2-Methylcitrate <=> 2-Methyl-trans-aconitate + H2O (R11263, EC 4.2.1.117). Catalysed by 2-methylcitrate dehydratase (2-methyl-trans-aconitate forming): acnD (ACTG4X_04560).
- 2-Methyl-trans-aconitate <=> (Z)-But-2-ene-1,2,3-tricarboxylate (R11264, EC 5.3.3.-). Catalysed by 2-methylaconitate isomerase: prpF (ACTG4X_04555).
- (2S,3R)-3-Hydroxybutane-1,2,3-tricarboxylate <=> Succinate. (2S,3R)-3-Hydroxybutane-1,2,3-tricarboxylate <=> Pyruvate + Succinate (R00409, EC 4.1.3.30). Catalysed by isocitrate/methylisocitrate lyase: aceA (ACTG4X_13395).
- Enzyme N6-(dihydrolipoyl)lysine => Enzyme N6-(lipoyl)lysine. Enzyme N6-(dihydrolipoyl)lysine + NAD+ <=> Enzyme N6-(lipoyl)lysine + NADH + H+ (R07618, EC 1.8.1.4). Catalysed by dihydrolipoyl dehydrogenase: lpdA (ACTG4X_14790), lpdA (ACTG4X_14840).
- Acetyl-CoA => Malonyl-CoA. ATP + Acetyl-CoA + HCO3- <=> ADP + Orthophosphate + Malonyl-CoA (R00742, EC 6.4.1.2). Catalysed by acetyl-CoA carboxylase, biotin carboxylase subunit: accC (ACTG4X_06715), accC (ACTG4X_28515); acetyl-CoA carboxylase carboxyl transferase subunit beta: accD (ACTG4X_09830).
- Succinate <=> Succinyl-CoA. ATP + Succinate + CoA <=> ADP + Orthophosphate + Succinyl-CoA (R00405, EC 6.2.1.5). Catalysed by succinyl-CoA synthetase alpha subunit: sucD (ACTG4X_00010); succinyl-CoA synthetase beta subunit: sucC (ACTG4X_00015).

This pathway is Propanoate metabolism - Variovorax sp. YR566.
KEGG pathway vay00640
Class: Metabolism > Carbohydrate metabolism
